ecModel (SysBioChalmers/EnzymeConstrained_humanModels): Retinol metabolism (part 2 of 3)
Organism: Homo sapiens
599 reactions and 128 genes.

- 13-cis-retinoate + UDP-glucuronate → pmet_HMR_8717 in the endoplasmic reticulum. (arm), encoded by UGT1A1 or ENSG00000242366 or UGT1A10.
- 1.9399e-07 prot_P22309 [extracellular] + pmet_HMR_8717 [endoplasmic reticulum] → 13-cis-retinoyl-glucuronide [endoplasmic reticulum] + UDP [endoplasmic reticulum]. (No1), encoded by UGT1A1.
- 1.9399e-07 prot_Q9HAW9 [extracellular] + pmet_HMR_8717 [endoplasmic reticulum] → 13-cis-retinoyl-glucuronide [endoplasmic reticulum] + UDP [endoplasmic reticulum]. (No2), encoded by ENSG00000242366.
- 1.9399e-07 prot_Q9HAW8 [extracellular] + pmet_HMR_8717 [endoplasmic reticulum] → 13-cis-retinoyl-glucuronide [endoplasmic reticulum] + UDP [endoplasmic reticulum]. (No3), encoded by UGT1A10.
- 13-cis-retinoate + 2 H+ + NADH → pmet_HMR_6676_REV in the endoplasmic reticulum. (reversible) (arm), encoded by ALDH1A2 or ALDH1A1.
- 0.0039683 prot_O94788 [extracellular] + pmet_HMR_6676_REV [endoplasmic reticulum] → 13-cis-retinal [endoplasmic reticulum] + H2O [endoplasmic reticulum] + NAD+ [endoplasmic reticulum]. (reversible) (No1), encoded by ALDH1A2.
- 13-cis-retinal [endoplasmic reticulum] + H+ [endoplasmic reticulum] + NADPH [endoplasmic reticulum] + O2 [endoplasmic reticulum] + 1.177e-05 prot_O43174 [extracellular] → 4-OH-13-cis-retinal [endoplasmic reticulum] + H2O [endoplasmic reticulum] + NADP+ [endoplasmic reticulum]. (No1), encoded by CYP26A1.
- 0.0039683 prot_P00352 [extracellular] + pmet_HMR_6676_REV [endoplasmic reticulum] → 13-cis-retinal [endoplasmic reticulum] + H2O [endoplasmic reticulum] + NAD+ [endoplasmic reticulum]. (reversible) (No2), encoded by ALDH1A1.
- 8.4175e-05 prot_P00352 [extracellular] + pmet_HMR_6676 [endoplasmic reticulum] → 13-cis-retinoate [endoplasmic reticulum] + 2 H+ [endoplasmic reticulum] + NADH [endoplasmic reticulum]. (No2), encoded by ALDH1A1.
- H2O + NAD+ + retinal → pmet_HMR_6647 in the endoplasmic reticulum. (arm), encoded by ALDH1A2 or ALDH1A1.
- 0.0039683 prot_O94788 [extracellular] + pmet_HMR_6647 [endoplasmic reticulum] → 2 H+ [endoplasmic reticulum] + NADH [endoplasmic reticulum] + retinoate [endoplasmic reticulum]. (No1), encoded by ALDH1A2.
- 1.3959e-06 prot_P00352 [extracellular] + pmet_HMR_6647 [endoplasmic reticulum] → 2 H+ [endoplasmic reticulum] + NADH [endoplasmic reticulum] + retinoate [endoplasmic reticulum]. (No2), encoded by ALDH1A1.
- H+ [endoplasmic reticulum] + NADPH [endoplasmic reticulum] + O2 [endoplasmic reticulum] + retinal [endoplasmic reticulum] + 2.1786e-05 prot_P05177 [extracellular] → 4-OH-retinal [endoplasmic reticulum] + H2O [endoplasmic reticulum] + NADP+ [endoplasmic reticulum]. (No1), encoded by CYP1A2.
- 0.0039683 prot_P00352 [extracellular] + pmet_HMR_6674_REV [endoplasmic reticulum] → 13-cis-retinal [endoplasmic reticulum] + H2O [endoplasmic reticulum] + NAD+ [endoplasmic reticulum]. (reversible) (No2), encoded by ALDH1A1.
- 8.4175e-05 prot_P00352 [extracellular] + pmet_HMR_6652 [endoplasmic reticulum] → 9-cis-retinoate [endoplasmic reticulum] + 2 H+ [endoplasmic reticulum] + NADH [endoplasmic reticulum]. (No2), encoded by ALDH1A1.
- 1.1067e-06 prot_Q9BPW9 [extracellular] + pmet_HMR_6632 [endoplasmic reticulum] → H+ [endoplasmic reticulum] + NADPH [endoplasmic reticulum] + retinal [endoplasmic reticulum]. (No2), encoded by DHRS9.
- 0.15432 prot_Q8IZV5 [extracellular] + pmet_HMR_6632 [endoplasmic reticulum] → H+ [endoplasmic reticulum] + NADPH [endoplasmic reticulum] + retinal [endoplasmic reticulum]. (No3), encoded by RDH10.
- 1.1067e-06 prot_Q96NR8 [extracellular] + pmet_HMR_6632 [endoplasmic reticulum] → H+ [endoplasmic reticulum] + NADPH [endoplasmic reticulum] + retinal [endoplasmic reticulum]. (No4), encoded by RDH12.
- 0.15432 prot_O75911 [extracellular] + pmet_HMR_6632 [endoplasmic reticulum] → H+ [endoplasmic reticulum] + NADPH [endoplasmic reticulum] + retinal [endoplasmic reticulum]. (No5), encoded by DHRS3.
- NAD+ + retinol → pmet_HMR_6633 in the endoplasmic reticulum. (arm), encoded by HSD17B6 or RDH5 or ADHFE1 or SDR16C5 or ADH6 or ADH1A or ADH7 or ADH1B or ADH5 or ADH4 or ADH1C.
- 0.00098155 prot_O14756 [extracellular] + pmet_HMR_6633 [endoplasmic reticulum] → H+ [endoplasmic reticulum] + NADH [endoplasmic reticulum] + retinal [endoplasmic reticulum]. (No1), encoded by HSD17B6.
- 2.2401e-09 prot_Q92781 [extracellular] + pmet_HMR_6633 [endoplasmic reticulum] → H+ [endoplasmic reticulum] + NADH [endoplasmic reticulum] + retinal [endoplasmic reticulum]. (No2), encoded by RDH5.
- 0.0064977 prot_Q8IWW8 [extracellular] + pmet_HMR_6633 [endoplasmic reticulum] → H+ [endoplasmic reticulum] + NADH [endoplasmic reticulum] + retinal [endoplasmic reticulum]. (No3), encoded by ADHFE1.
- 0.013889 prot_Q8N3Y7 [extracellular] + pmet_HMR_6633 [endoplasmic reticulum] → H+ [endoplasmic reticulum] + NADH [endoplasmic reticulum] + retinal [endoplasmic reticulum]. (No4), encoded by SDR16C5.
- 0.00038742 prot_P28332 [extracellular] + pmet_HMR_6633 [endoplasmic reticulum] → H+ [endoplasmic reticulum] + NADH [endoplasmic reticulum] + retinal [endoplasmic reticulum]. (No5), encoded by ADH6.
- 0.00038742 prot_P07327 [extracellular] + pmet_HMR_6633 [endoplasmic reticulum] → H+ [endoplasmic reticulum] + NADH [endoplasmic reticulum] + retinal [endoplasmic reticulum]. (No6), encoded by ADH1A.
- 0.00038742 prot_P40394 [extracellular] + pmet_HMR_6633 [endoplasmic reticulum] → H+ [endoplasmic reticulum] + NADH [endoplasmic reticulum] + retinal [endoplasmic reticulum]. (No7), encoded by ADH7.
- 0.00038742 prot_P00325 [extracellular] + pmet_HMR_6633 [endoplasmic reticulum] → H+ [endoplasmic reticulum] + NADH [endoplasmic reticulum] + retinal [endoplasmic reticulum]. (No8), encoded by ADH1B.
- 1.5288e-07 prot_P11766 [extracellular] + pmet_HMR_6633 [endoplasmic reticulum] → H+ [endoplasmic reticulum] + NADH [endoplasmic reticulum] + retinal [endoplasmic reticulum]. (No9), encoded by ADH5.
- 0.00038742 prot_P08319 [extracellular] + pmet_HMR_6633 [endoplasmic reticulum] → H+ [endoplasmic reticulum] + NADH [endoplasmic reticulum] + retinal [endoplasmic reticulum]. (No10), encoded by ADH4.
- 0.00038742 prot_P00326 [extracellular] + pmet_HMR_6633 [endoplasmic reticulum] → H+ [endoplasmic reticulum] + NADH [endoplasmic reticulum] + retinal [endoplasmic reticulum]. (No11), encoded by ADH1C.
- H+ [endoplasmic reticulum] + NADPH [endoplasmic reticulum] + O2 [endoplasmic reticulum] + retinol [endoplasmic reticulum] + 1.177e-05 prot_Q9NR63 [extracellular] → 4-hydroxyvitamin A1 [endoplasmic reticulum] + H2O [endoplasmic reticulum] + NADP+ [endoplasmic reticulum]. (No1), encoded by CYP26B1.
- beta-carotene [cytosol] + O2 [cytosol] + 3.7037e-05 prot_Q9HAY6 [extracellular] → 2 retinal [cytosol]. (No1), encoded by BCO1.
- retinal → 11-cis-retinal in the cytosol. HMR_6651, encoded by RBP2 or RBP1.
- 11-cis-retinal + H+ + NADH → pmet_HMR_6638 in the cytosol. (arm), encoded by HSD17B6 or RDH5 or RDH16 or RLBP1 or DHRS4 or SDR16C5 or DHRS4L2 or RBP3.
- 0.0004067 prot_O14756 [extracellular] + pmet_HMR_6638 [cytosol] → 11-cis-retinol [cytosol] + NAD+ [cytosol]. (No1), encoded by HSD17B6.
- 11-cis-retinol → retinol in the cytosol. HMR_8711, no gene assigned.
- retinol → 9-cis-retinol in the cytosol. HMR_6643, encoded by RBP2 or RBP1.
- 9-cis-retinol + NAD+ → pmet_HMR_6644_REV in the cytosol. (reversible) (arm), encoded by HSD17B6 or RDH5 or RDH16 or RLBP1 or DHRS4 or SDR16C5 or DHRS4L2 or RBP3.
- 0.00098155 prot_O14756 [extracellular] + pmet_HMR_6644_REV [cytosol] → 9-cis-retinal [cytosol] + H+ [cytosol] + NADH [cytosol]. (reversible) (No1), encoded by HSD17B6.
- 9-cis-retinal → retinal in the cytosol. HMR_8702, no gene assigned.
- retinal → 13-cis-retinal in the cytosol. (reversible), no gene assigned.
- 13-cis-retinal → retinal in the cytosol. HMR 6672, no gene assigned.
- PE-LD pool + retinal → APE + H+ + H2O in the cytosol. (reversible), no gene assigned.
- APE + H+ + H2O → PE-LD pool + retinal in the cytosol. HMR_6690, no gene assigned.
- APE + H+ + retinal → A2PE-H2 + H2O in the cytosol. (reversible), no gene assigned.
- A2PE-H2 + H2O → APE + H+ + retinal in the cytosol. HMR_6691, no gene assigned.
- H2O + NADP+ + retinal → 2 H+ + NADPH + retinoate in the cytosol. (reversible), no gene assigned.
- 2 H+ + NADPH + retinoate → H2O + NADP+ + retinal in the cytosol. HMR_8698, no gene assigned.
- retinal → 9-cis-retinal in the cytosol. (reversible), no gene assigned.
- 9-cis-retinal + H+ + NADH → pmet_HMR_6644 in the cytosol. (arm), encoded by HSD17B6 or RDH5 or RDH16 or RLBP1 or DHRS4 or SDR16C5 or DHRS4L2 or RBP3.
- 0.0004067 prot_O14756 [extracellular] + pmet_HMR_6644 [cytosol] → 9-cis-retinol [cytosol] + NAD+ [cytosol]. (No1), encoded by HSD17B6.
- 2.2401e-09 prot_Q92781 [extracellular] + pmet_HMR_6644 [cytosol] → 9-cis-retinol [cytosol] + NAD+ [cytosol]. (No2), encoded by RDH5.
- 5.4466e-07 prot_O75452 [extracellular] + pmet_HMR_6644 [cytosol] → 9-cis-retinol [cytosol] + NAD+ [cytosol]. (No3), encoded by RDH16.
- 0.0004067 prot_P12271 [extracellular] + pmet_HMR_6644 [cytosol] → 9-cis-retinol [cytosol] + NAD+ [cytosol]. (No4), encoded by RLBP1.
- 0.0039683 prot_Q9BTZ2 [extracellular] + pmet_HMR_6644 [cytosol] → 9-cis-retinol [cytosol] + NAD+ [cytosol]. (No5), encoded by DHRS4.
- 0.013889 prot_Q8N3Y7 [extracellular] + pmet_HMR_6644 [cytosol] → 9-cis-retinol [cytosol] + NAD+ [cytosol]. (No6), encoded by SDR16C5.
- 5.4466e-07 prot_Q6PKH6 [extracellular] + pmet_HMR_6644 [cytosol] → 9-cis-retinol [cytosol] + NAD+ [cytosol]. (No7), encoded by DHRS4L2.
- 0.0004067 prot_P10745 [extracellular] + pmet_HMR_6644 [cytosol] → 9-cis-retinol [cytosol] + NAD+ [cytosol]. (No8), encoded by RBP3.
- 9-cis-retinal [cytosol] + H+ [cytosol] + NADPH [cytosol] + O2 [cytosol] + 2.1786e-05 prot_P05177 [extracellular] → 4-OH-9-cis-retinal [cytosol] + H2O [cytosol] + NADP+ [cytosol]. (No1), encoded by CYP1A2.
- 4-OH-9-cis-retinal [cytosol] + H+ [cytosol] + NADPH [cytosol] + O2 [cytosol] + 2.1786e-05 prot_P05177 [extracellular] → 4-oxo-9-cis-retinal [cytosol] + 2 H2O [cytosol] + NADP+ [cytosol]. (No1), encoded by CYP1A2.
- H2O + NAD+ + retinal → pmet_HMR_6646 in the cytosol. (arm), encoded by ALDH1A2 or ALDH1A1.
- pmet_HMR_6646 [cytosol] + 0.0039683 prot_O94788 [extracellular] → 2 H+ [cytosol] + NADH [cytosol] + retinoate [cytosol]. (No1), encoded by ALDH1A2.
- O2 + 2 retinoate → 2 4-oxo-13-cis-retinoate in the cytosol. HMR_8703, no gene assigned.
- 4-oxo-13-cis-retinoate → 13-cis-oxo-retinoate in the cytosol. (reversible), no gene assigned.
- 13-cis-oxo-retinoate → 4-oxo-13-cis-retinoate in the cytosol. HMR_8704, no gene assigned.
- ATP + CoA + retinoate → AMP + PPi + retinoyl-CoA in the cytosol. HMR_8712, no gene assigned.
- retinoate → 9-cis-retinoate in the cytosol. (reversible), no gene assigned.
- 9-cis-retinoate → retinoate in the cytosol. HMR_6659, no gene assigned.
- H+ + NADPH + O2 + retinoate → pmet_HMR_6657 in the cytosol. (arm), encoded by CYP3A43 or CYP2D6 or CYP3A5 or CYP2C18 or CYP2E1 or CYP2J2 or CYP19A1 or CYP1B1 or CYP2C9 or CYP2C8 or CYP1A1 or CYP1A2 or CYP4B1 or CYP2U1 or CYP3A4 or CYP3A7 or CYP2C19 or CYP2S1 or CYP4F11 or CYP4Z1 or CYP4F12 or CYP4X1 or CYP4F8 or CYP2B6 or CYP2F1 or CYP2A13 or CYP2A7 or CYP2A6.
- 2.1786e-05 prot_Q9HB55 [extracellular] + pmet_HMR_6657 [cytosol] → 18-hydroxy-all-trans-retinoate [cytosol] + H2O [cytosol] + NADP+ [cytosol]. (No1), encoded by CYP3A43.
- 2.1786e-05 prot_P10635 [extracellular] + pmet_HMR_6657 [cytosol] → 18-hydroxy-all-trans-retinoate [cytosol] + H2O [cytosol] + NADP+ [cytosol]. (No2), encoded by CYP2D6.
- 2.1786e-05 prot_P20815 [extracellular] + pmet_HMR_6657 [cytosol] → 18-hydroxy-all-trans-retinoate [cytosol] + H2O [cytosol] + NADP+ [cytosol]. (No3), encoded by CYP3A5.
- 2.1786e-05 prot_P33260 [extracellular] + pmet_HMR_6657 [cytosol] → 18-hydroxy-all-trans-retinoate [cytosol] + H2O [cytosol] + NADP+ [cytosol]. (No4), encoded by CYP2C18.
- 1.177e-05 prot_P05181 [extracellular] + pmet_HMR_6657 [cytosol] → 18-hydroxy-all-trans-retinoate [cytosol] + H2O [cytosol] + NADP+ [cytosol]. (No5), encoded by CYP2E1.
- 2.1786e-05 prot_P51589 [extracellular] + pmet_HMR_6657 [cytosol] → 18-hydroxy-all-trans-retinoate [cytosol] + H2O [cytosol] + NADP+ [cytosol]. (No6), encoded by CYP2J2.
- 5.3163e-06 prot_P11511 [extracellular] + pmet_HMR_6657 [cytosol] → 18-hydroxy-all-trans-retinoate [cytosol] + H2O [cytosol] + NADP+ [cytosol]. (No7), encoded by CYP19A1.
- 2.1786e-05 prot_Q16678 [extracellular] + pmet_HMR_6657 [cytosol] → 18-hydroxy-all-trans-retinoate [cytosol] + H2O [cytosol] + NADP+ [cytosol]. (No8), encoded by CYP1B1.
- 1.177e-05 prot_P11712 [extracellular] + pmet_HMR_6657 [cytosol] → 18-hydroxy-all-trans-retinoate [cytosol] + H2O [cytosol] + NADP+ [cytosol]. (No9), encoded by CYP2C9.
- 2.1786e-05 prot_P10632 [extracellular] + pmet_HMR_6657 [cytosol] → 18-hydroxy-all-trans-retinoate [cytosol] + H2O [cytosol] + NADP+ [cytosol]. (No10), encoded by CYP2C8.
- 2.1786e-05 prot_P04798 [extracellular] + pmet_HMR_6657 [cytosol] → 18-hydroxy-all-trans-retinoate [cytosol] + H2O [cytosol] + NADP+ [cytosol]. (No11), encoded by CYP1A1.
- 2.1786e-05 prot_P05177 [extracellular] + pmet_HMR_6657 [cytosol] → 18-hydroxy-all-trans-retinoate [cytosol] + H2O [cytosol] + NADP+ [cytosol]. (No12), encoded by CYP1A2.
- 2.1786e-05 prot_P13584 [extracellular] + pmet_HMR_6657 [cytosol] → 18-hydroxy-all-trans-retinoate [cytosol] + H2O [cytosol] + NADP+ [cytosol]. (No13), encoded by CYP4B1.
- 2.1786e-05 prot_Q7Z449 [extracellular] + pmet_HMR_6657 [cytosol] → 18-hydroxy-all-trans-retinoate [cytosol] + H2O [cytosol] + NADP+ [cytosol]. (No14), encoded by CYP2U1.
- 2.1786e-05 prot_P08684 [extracellular] + pmet_HMR_6657 [cytosol] → 18-hydroxy-all-trans-retinoate [cytosol] + H2O [cytosol] + NADP+ [cytosol]. (No15), encoded by CYP3A4.
- 2.1786e-05 prot_P24462 [extracellular] + pmet_HMR_6657 [cytosol] → 18-hydroxy-all-trans-retinoate [cytosol] + H2O [cytosol] + NADP+ [cytosol]. (No16), encoded by CYP3A7.
- 1.177e-05 prot_P33261 [extracellular] + pmet_HMR_6657 [cytosol] → 18-hydroxy-all-trans-retinoate [cytosol] + H2O [cytosol] + NADP+ [cytosol]. (No17), encoded by CYP2C19.
- 2.1786e-05 prot_Q96SQ9 [extracellular] + pmet_HMR_6657 [cytosol] → 18-hydroxy-all-trans-retinoate [cytosol] + H2O [cytosol] + NADP+ [cytosol]. (No18), encoded by CYP2S1.
- 0.0006065 prot_Q9HBI6 [extracellular] + pmet_HMR_6657 [cytosol] → 18-hydroxy-all-trans-retinoate [cytosol] + H2O [cytosol] + NADP+ [cytosol]. (No19), encoded by CYP4F11.
- 2.1786e-05 prot_Q86W10 [extracellular] + pmet_HMR_6657 [cytosol] → 18-hydroxy-all-trans-retinoate [cytosol] + H2O [cytosol] + NADP+ [cytosol]. (No20), encoded by CYP4Z1.
- 2.1786e-05 prot_Q9HCS2 [extracellular] + pmet_HMR_6657 [cytosol] → 18-hydroxy-all-trans-retinoate [cytosol] + H2O [cytosol] + NADP+ [cytosol]. (No21), encoded by CYP4F12.
- 2.1786e-05 prot_Q8N118 [extracellular] + pmet_HMR_6657 [cytosol] → 18-hydroxy-all-trans-retinoate [cytosol] + H2O [cytosol] + NADP+ [cytosol]. (No22), encoded by CYP4X1.
- 2.1786e-05 prot_P98187 [extracellular] + pmet_HMR_6657 [cytosol] → 18-hydroxy-all-trans-retinoate [cytosol] + H2O [cytosol] + NADP+ [cytosol]. (No23), encoded by CYP4F8.
- 1.177e-05 prot_P20813 [extracellular] + pmet_HMR_6657 [cytosol] → 18-hydroxy-all-trans-retinoate [cytosol] + H2O [cytosol] + NADP+ [cytosol]. (No24), encoded by CYP2B6.
- 2.1786e-05 prot_P24903 [extracellular] + pmet_HMR_6657 [cytosol] → 18-hydroxy-all-trans-retinoate [cytosol] + H2O [cytosol] + NADP+ [cytosol]. (No25), encoded by CYP2F1.
- 2.1786e-05 prot_Q16696 [extracellular] + pmet_HMR_6657 [cytosol] → 18-hydroxy-all-trans-retinoate [cytosol] + H2O [cytosol] + NADP+ [cytosol]. (No26), encoded by CYP2A13.
- 2.1786e-05 prot_P20853 [extracellular] + pmet_HMR_6657 [cytosol] → 18-hydroxy-all-trans-retinoate [cytosol] + H2O [cytosol] + NADP+ [cytosol]. (No27), encoded by CYP2A7.
- 1.177e-05 prot_P11509 [extracellular] + pmet_HMR_6657 [cytosol] → 18-hydroxy-all-trans-retinoate [cytosol] + H2O [cytosol] + NADP+ [cytosol]. (No28), encoded by CYP2A6.
- H+ [cytosol] + NADPH [cytosol] + O2 [cytosol] + retinoate [cytosol] + 1.177e-05 prot_O43174 [extracellular] → 4-hydroxy-all-trans-retinoate [cytosol] + H2O [cytosol] + NADP+ [cytosol]. (No1), encoded by CYP26A1.
- 4-hydroxy-all-trans-retinoate [cytosol] + H+ [cytosol] + NADPH [cytosol] + O2 [cytosol] + 1.177e-05 prot_Q9NR63 [extracellular] → 4-oxo-all-trans-retinoate [cytosol] + 2 H2O [cytosol] + NADP+ [cytosol]. (No1), encoded by CYP26B1.
- 4-hydroxy-all-trans-retinoate + UDP-glucuronate → pmet_HMR_6704 in the cytosol. (arm), encoded by UGT2B10 or UGT2A3 or UGT2B28 or UGT3A1 or UGT2B4 or UGT1A6 or UGT3A2 or UGT2B7 or UGT2A1 or UGT2B15 or UGT2B17 or UGT2B11 or UGT1A5 or UGT1A9 or UGT1A1 or ENSG00000242366 or UGT1A10 or UGT1A3 or UGT1A7 or UGT1A4.
- 1.9399e-07 prot_P36537 [extracellular] + pmet_HMR_6704 [cytosol] → H+ [cytosol] + rac-4-hydroxy-4-O-(beta-D-glucuronide)-all-trans-retinoate [cytosol] + UDP [cytosol]. (No1), encoded by UGT2B10.
- 1.9399e-07 prot_Q6UWM9 [extracellular] + pmet_HMR_6704 [cytosol] → H+ [cytosol] + rac-4-hydroxy-4-O-(beta-D-glucuronide)-all-trans-retinoate [cytosol] + UDP [cytosol]. (No2), encoded by UGT2A3.
- 1.9399e-07 prot_Q9BY64 [extracellular] + pmet_HMR_6704 [cytosol] → H+ [cytosol] + rac-4-hydroxy-4-O-(beta-D-glucuronide)-all-trans-retinoate [cytosol] + UDP [cytosol]. (No3), encoded by UGT2B28.
- 1.9399e-07 prot_Q6NUS8 [extracellular] + pmet_HMR_6704 [cytosol] → H+ [cytosol] + rac-4-hydroxy-4-O-(beta-D-glucuronide)-all-trans-retinoate [cytosol] + UDP [cytosol]. (No4), encoded by UGT3A1.
- 1.9399e-07 prot_P06133 [extracellular] + pmet_HMR_6704 [cytosol] → H+ [cytosol] + rac-4-hydroxy-4-O-(beta-D-glucuronide)-all-trans-retinoate [cytosol] + UDP [cytosol]. (No5), encoded by UGT2B4.
- 1.9399e-07 prot_P19224 [extracellular] + pmet_HMR_6704 [cytosol] → H+ [cytosol] + rac-4-hydroxy-4-O-(beta-D-glucuronide)-all-trans-retinoate [cytosol] + UDP [cytosol]. (No6), encoded by UGT1A6.
- 1.9399e-07 prot_Q3SY77 [extracellular] + pmet_HMR_6704 [cytosol] → H+ [cytosol] + rac-4-hydroxy-4-O-(beta-D-glucuronide)-all-trans-retinoate [cytosol] + UDP [cytosol]. (No7), encoded by UGT3A2.
- 1.9399e-07 prot_P16662 [extracellular] + pmet_HMR_6704 [cytosol] → H+ [cytosol] + rac-4-hydroxy-4-O-(beta-D-glucuronide)-all-trans-retinoate [cytosol] + UDP [cytosol]. (No8), encoded by UGT2B7.
- 1.9399e-07 prot_Q9Y4X1 [extracellular] + pmet_HMR_6704 [cytosol] → H+ [cytosol] + rac-4-hydroxy-4-O-(beta-D-glucuronide)-all-trans-retinoate [cytosol] + UDP [cytosol]. (No9), encoded by UGT2A1.
- 1.9399e-07 prot_P54855 [extracellular] + pmet_HMR_6704 [cytosol] → H+ [cytosol] + rac-4-hydroxy-4-O-(beta-D-glucuronide)-all-trans-retinoate [cytosol] + UDP [cytosol]. (No10), encoded by UGT2B15.
- 1.9399e-07 prot_O75795 [extracellular] + pmet_HMR_6704 [cytosol] → H+ [cytosol] + rac-4-hydroxy-4-O-(beta-D-glucuronide)-all-trans-retinoate [cytosol] + UDP [cytosol]. (No11), encoded by UGT2B17.
- 1.9399e-07 prot_O75310 [extracellular] + pmet_HMR_6704 [cytosol] → H+ [cytosol] + rac-4-hydroxy-4-O-(beta-D-glucuronide)-all-trans-retinoate [cytosol] + UDP [cytosol]. (No12), encoded by UGT2B11.
- 1.9399e-07 prot_P35504 [extracellular] + pmet_HMR_6704 [cytosol] → H+ [cytosol] + rac-4-hydroxy-4-O-(beta-D-glucuronide)-all-trans-retinoate [cytosol] + UDP [cytosol]. (No13), encoded by UGT1A5.
- 1.9399e-07 prot_O60656 [extracellular] + pmet_HMR_6704 [cytosol] → H+ [cytosol] + rac-4-hydroxy-4-O-(beta-D-glucuronide)-all-trans-retinoate [cytosol] + UDP [cytosol]. (No14), encoded by UGT1A9.
- 1.9399e-07 prot_P22309 [extracellular] + pmet_HMR_6704 [cytosol] → H+ [cytosol] + rac-4-hydroxy-4-O-(beta-D-glucuronide)-all-trans-retinoate [cytosol] + UDP [cytosol]. (No15), encoded by UGT1A1.
- 1.9399e-07 prot_Q9HAW9 [extracellular] + pmet_HMR_6704 [cytosol] → H+ [cytosol] + rac-4-hydroxy-4-O-(beta-D-glucuronide)-all-trans-retinoate [cytosol] + UDP [cytosol]. (No16), encoded by ENSG00000242366.
- 1.9399e-07 prot_Q9HAW8 [extracellular] + pmet_HMR_6704 [cytosol] → H+ [cytosol] + rac-4-hydroxy-4-O-(beta-D-glucuronide)-all-trans-retinoate [cytosol] + UDP [cytosol]. (No17), encoded by UGT1A10.
- 1.9399e-07 prot_P35503 [extracellular] + pmet_HMR_6704 [cytosol] → H+ [cytosol] + rac-4-hydroxy-4-O-(beta-D-glucuronide)-all-trans-retinoate [cytosol] + UDP [cytosol]. (No18), encoded by UGT1A3.
- 1.9399e-07 prot_Q9HAW7 [extracellular] + pmet_HMR_6704 [cytosol] → H+ [cytosol] + rac-4-hydroxy-4-O-(beta-D-glucuronide)-all-trans-retinoate [cytosol] + UDP [cytosol]. (No19), encoded by UGT1A7.
- 1.9399e-07 prot_P22310 [extracellular] + pmet_HMR_6704 [cytosol] → H+ [cytosol] + rac-4-hydroxy-4-O-(beta-D-glucuronide)-all-trans-retinoate [cytosol] + UDP [cytosol]. (No20), encoded by UGT1A4.
- H+ + NADPH + O2 + retinoate → pmet_HMR_8700 in the cytosol. (arm), encoded by CYP2J2 or CYP2C9 or CYP2C8.
- 2.1786e-05 prot_P51589 [extracellular] + pmet_HMR_8700 [cytosol] → 4-hydroxyretinoic acid [cytosol] + H2O [cytosol] + NADP+ [cytosol]. (No1), encoded by CYP2J2.
- 1.177e-05 prot_P11712 [extracellular] + pmet_HMR_8700 [cytosol] → 4-hydroxyretinoic acid [cytosol] + H2O [cytosol] + NADP+ [cytosol]. (No2), encoded by CYP2C9.
- 2.1786e-05 prot_P10632 [extracellular] + pmet_HMR_8700 [cytosol] → 4-hydroxyretinoic acid [cytosol] + H2O [cytosol] + NADP+ [cytosol]. (No3), encoded by CYP2C8.
- retinoate [cytosol] + 2.8935e-08 prot_P09488 [extracellular] → 13-cis-retinoate [cytosol]. (reversible) (No1), encoded by GSTM1.
- 2 13-cis-retinoate + O2 → 2 13-cis-oxo-retinoate in the cytosol. HMR_8706, no gene assigned.
- 13-cis-retinoate + 2 H+ + NADPH → 13-cis-retinal + H2O + NADP+ in the cytosol. (reversible), no gene assigned.
- 13-cis-retinal + H2O + NADP+ → 13-cis-retinoate + 2 H+ + NADPH in the cytosol. HMR_8699, no gene assigned.
- 13-cis-retinoate [cytosol] + 2.8935e-08 prot_P09488 [extracellular] → retinoate [cytosol]. (No1), encoded by GSTM1.
- 13-cis-retinoate + UDP-glucuronate → pmet_HMR_6679 in the cytosol. (arm), encoded by UGT2B10 or UGT2A3 or UGT2B28 or UGT3A1 or UGT2B4 or UGT1A6 or UGT3A2 or UGT2B7 or UGT2A1 or UGT2B15 or UGT2B17 or UGT2B11 or UGT1A5 or UGT1A9 or UGT1A1 or ENSG00000242366 or UGT1A10 or UGT1A3 or UGT1A7 or UGT1A4.
- 1.9399e-07 prot_P36537 [extracellular] + pmet_HMR_6679 [cytosol] → 13-cis-retinoyl-glucuronide [cytosol] + UDP [cytosol]. (No1), encoded by UGT2B10.
- 1.9399e-07 prot_Q6UWM9 [extracellular] + pmet_HMR_6679 [cytosol] → 13-cis-retinoyl-glucuronide [cytosol] + UDP [cytosol]. (No2), encoded by UGT2A3.
- 1.9399e-07 prot_Q9BY64 [extracellular] + pmet_HMR_6679 [cytosol] → 13-cis-retinoyl-glucuronide [cytosol] + UDP [cytosol]. (No3), encoded by UGT2B28.
- 1.9399e-07 prot_Q6NUS8 [extracellular] + pmet_HMR_6679 [cytosol] → 13-cis-retinoyl-glucuronide [cytosol] + UDP [cytosol]. (No4), encoded by UGT3A1.
- 1.9399e-07 prot_P06133 [extracellular] + pmet_HMR_6679 [cytosol] → 13-cis-retinoyl-glucuronide [cytosol] + UDP [cytosol]. (No5), encoded by UGT2B4.
- 1.9399e-07 prot_P19224 [extracellular] + pmet_HMR_6679 [cytosol] → 13-cis-retinoyl-glucuronide [cytosol] + UDP [cytosol]. (No6), encoded by UGT1A6.
- 1.9399e-07 prot_Q3SY77 [extracellular] + pmet_HMR_6679 [cytosol] → 13-cis-retinoyl-glucuronide [cytosol] + UDP [cytosol]. (No7), encoded by UGT3A2.
- 1.9399e-07 prot_P16662 [extracellular] + pmet_HMR_6679 [cytosol] → 13-cis-retinoyl-glucuronide [cytosol] + UDP [cytosol]. (No8), encoded by UGT2B7.
- 1.9399e-07 prot_Q9Y4X1 [extracellular] + pmet_HMR_6679 [cytosol] → 13-cis-retinoyl-glucuronide [cytosol] + UDP [cytosol]. (No9), encoded by UGT2A1.
- 1.9399e-07 prot_P54855 [extracellular] + pmet_HMR_6679 [cytosol] → 13-cis-retinoyl-glucuronide [cytosol] + UDP [cytosol]. (No10), encoded by UGT2B15.
- 1.9399e-07 prot_O75795 [extracellular] + pmet_HMR_6679 [cytosol] → 13-cis-retinoyl-glucuronide [cytosol] + UDP [cytosol]. (No11), encoded by UGT2B17.
- 1.9399e-07 prot_O75310 [extracellular] + pmet_HMR_6679 [cytosol] → 13-cis-retinoyl-glucuronide [cytosol] + UDP [cytosol]. (No12), encoded by UGT2B11.
- 1.9399e-07 prot_P35504 [extracellular] + pmet_HMR_6679 [cytosol] → 13-cis-retinoyl-glucuronide [cytosol] + UDP [cytosol]. (No13), encoded by UGT1A5.
- 1.9399e-07 prot_O60656 [extracellular] + pmet_HMR_6679 [cytosol] → 13-cis-retinoyl-glucuronide [cytosol] + UDP [cytosol]. (No14), encoded by UGT1A9.
- 1.9399e-07 prot_P22309 [extracellular] + pmet_HMR_6679 [cytosol] → 13-cis-retinoyl-glucuronide [cytosol] + UDP [cytosol]. (No15), encoded by UGT1A1.
- 1.9399e-07 prot_Q9HAW9 [extracellular] + pmet_HMR_6679 [cytosol] → 13-cis-retinoyl-glucuronide [cytosol] + UDP [cytosol]. (No16), encoded by ENSG00000242366.
- 1.9399e-07 prot_Q9HAW8 [extracellular] + pmet_HMR_6679 [cytosol] → 13-cis-retinoyl-glucuronide [cytosol] + UDP [cytosol]. (No17), encoded by UGT1A10.
- 1.9399e-07 prot_P35503 [extracellular] + pmet_HMR_6679 [cytosol] → 13-cis-retinoyl-glucuronide [cytosol] + UDP [cytosol]. (No18), encoded by UGT1A3.
- 1.9399e-07 prot_Q9HAW7 [extracellular] + pmet_HMR_6679 [cytosol] → 13-cis-retinoyl-glucuronide [cytosol] + UDP [cytosol]. (No19), encoded by UGT1A7.
- 1.9399e-07 prot_P22310 [extracellular] + pmet_HMR_6679 [cytosol] → 13-cis-retinoyl-glucuronide [cytosol] + UDP [cytosol]. (No20), encoded by UGT1A4.
- 13-cis-retinoate [cytosol] + H+ [cytosol] + NADPH [cytosol] + O2 [cytosol] + 1.177e-05 prot_Q9NR63 [extracellular] → 4-oxo-13-cis-retinoate [cytosol] + H2O [cytosol] + NADP+ [cytosol]. (No1), encoded by CYP26B1.
- 13-cis-retinoate [cytosol] + H+ [cytosol] + NADPH [cytosol] + O2 [cytosol] + 1.177e-05 prot_Q9NR63 [extracellular] → 5,6-epoxy-13-cis-retinoate [cytosol] + H2O [cytosol] + NADP+ [cytosol]. (No1), encoded by CYP26B1.
- 5,6-epoxy-13-cis-retinoate + UDP-glucuronate → pmet_HMR_6685 in the cytosol. (arm), encoded by UGT2B10 or UGT2A3 or UGT2B28 or UGT3A1 or UGT2B4 or UGT1A6 or UGT3A2 or UGT2B7 or UGT2A1 or UGT2B15 or UGT2B17 or UGT2B11 or UGT1A5 or UGT1A9 or UGT1A1 or ENSG00000242366 or UGT1A10 or UGT1A3 or UGT1A7 or UGT1A4.
- 1.9399e-07 prot_P36537 [extracellular] + pmet_HMR_6685 [cytosol] → rac-5,6-epoxy-retinoyl-beta-D-glucuronide [cytosol] + UDP [cytosol]. (No1), encoded by UGT2B10.
- 1.9399e-07 prot_Q6UWM9 [extracellular] + pmet_HMR_6685 [cytosol] → rac-5,6-epoxy-retinoyl-beta-D-glucuronide [cytosol] + UDP [cytosol]. (No2), encoded by UGT2A3.
- 1.9399e-07 prot_Q9BY64 [extracellular] + pmet_HMR_6685 [cytosol] → rac-5,6-epoxy-retinoyl-beta-D-glucuronide [cytosol] + UDP [cytosol]. (No3), encoded by UGT2B28.
- 1.9399e-07 prot_Q6NUS8 [extracellular] + pmet_HMR_6685 [cytosol] → rac-5,6-epoxy-retinoyl-beta-D-glucuronide [cytosol] + UDP [cytosol]. (No4), encoded by UGT3A1.
- 1.9399e-07 prot_P06133 [extracellular] + pmet_HMR_6685 [cytosol] → rac-5,6-epoxy-retinoyl-beta-D-glucuronide [cytosol] + UDP [cytosol]. (No5), encoded by UGT2B4.
- 1.9399e-07 prot_P19224 [extracellular] + pmet_HMR_6685 [cytosol] → rac-5,6-epoxy-retinoyl-beta-D-glucuronide [cytosol] + UDP [cytosol]. (No6), encoded by UGT1A6.
- 1.9399e-07 prot_Q3SY77 [extracellular] + pmet_HMR_6685 [cytosol] → rac-5,6-epoxy-retinoyl-beta-D-glucuronide [cytosol] + UDP [cytosol]. (No7), encoded by UGT3A2.
- 1.9399e-07 prot_P16662 [extracellular] + pmet_HMR_6685 [cytosol] → rac-5,6-epoxy-retinoyl-beta-D-glucuronide [cytosol] + UDP [cytosol]. (No8), encoded by UGT2B7.
- 1.9399e-07 prot_Q9Y4X1 [extracellular] + pmet_HMR_6685 [cytosol] → rac-5,6-epoxy-retinoyl-beta-D-glucuronide [cytosol] + UDP [cytosol]. (No9), encoded by UGT2A1.
- 1.9399e-07 prot_P54855 [extracellular] + pmet_HMR_6685 [cytosol] → rac-5,6-epoxy-retinoyl-beta-D-glucuronide [cytosol] + UDP [cytosol]. (No10), encoded by UGT2B15.
- 1.9399e-07 prot_O75795 [extracellular] + pmet_HMR_6685 [cytosol] → rac-5,6-epoxy-retinoyl-beta-D-glucuronide [cytosol] + UDP [cytosol]. (No11), encoded by UGT2B17.
- 1.9399e-07 prot_O75310 [extracellular] + pmet_HMR_6685 [cytosol] → rac-5,6-epoxy-retinoyl-beta-D-glucuronide [cytosol] + UDP [cytosol]. (No12), encoded by UGT2B11.
- 1.9399e-07 prot_P35504 [extracellular] + pmet_HMR_6685 [cytosol] → rac-5,6-epoxy-retinoyl-beta-D-glucuronide [cytosol] + UDP [cytosol]. (No13), encoded by UGT1A5.
- 1.9399e-07 prot_O60656 [extracellular] + pmet_HMR_6685 [cytosol] → rac-5,6-epoxy-retinoyl-beta-D-glucuronide [cytosol] + UDP [cytosol]. (No14), encoded by UGT1A9.
- 1.9399e-07 prot_P22309 [extracellular] + pmet_HMR_6685 [cytosol] → rac-5,6-epoxy-retinoyl-beta-D-glucuronide [cytosol] + UDP [cytosol]. (No15), encoded by UGT1A1.
- 1.9399e-07 prot_Q9HAW9 [extracellular] + pmet_HMR_6685 [cytosol] → rac-5,6-epoxy-retinoyl-beta-D-glucuronide [cytosol] + UDP [cytosol]. (No16), encoded by ENSG00000242366.
- 1.9399e-07 prot_Q9HAW8 [extracellular] + pmet_HMR_6685 [cytosol] → rac-5,6-epoxy-retinoyl-beta-D-glucuronide [cytosol] + UDP [cytosol]. (No17), encoded by UGT1A10.
- 1.9399e-07 prot_P35503 [extracellular] + pmet_HMR_6685 [cytosol] → rac-5,6-epoxy-retinoyl-beta-D-glucuronide [cytosol] + UDP [cytosol]. (No18), encoded by UGT1A3.
- 1.9399e-07 prot_Q9HAW7 [extracellular] + pmet_HMR_6685 [cytosol] → rac-5,6-epoxy-retinoyl-beta-D-glucuronide [cytosol] + UDP [cytosol]. (No19), encoded by UGT1A7.
- 1.9399e-07 prot_P22310 [extracellular] + pmet_HMR_6685 [cytosol] → rac-5,6-epoxy-retinoyl-beta-D-glucuronide [cytosol] + UDP [cytosol]. (No20), encoded by UGT1A4.
- 13-cis-retinoate [cytosol] + H+ [cytosol] + NADPH [cytosol] + O2 [cytosol] + 1.177e-05 prot_Q9NR63 [extracellular] → 5,8-epoxy-13-cis-retinoate [cytosol] + H2O [cytosol] + NADP+ [cytosol]. (No1), encoded by CYP26B1.
- 13-cis-retinoate + 2 H+ + NADH → pmet_HMR_6675_REV in the cytosol. (reversible) (arm), encoded by ALDH1A2 or ALDH1A1.
- 0.0039683 prot_O94788 [extracellular] + pmet_HMR_6675_REV [cytosol] → 13-cis-retinal [cytosol] + H2O [cytosol] + NAD+ [cytosol]. (reversible) (No1), encoded by ALDH1A2.
- 13-cis-retinal + H2O + NAD+ → pmet_HMR_6675 in the cytosol. (arm), encoded by ALDH1A2 or ALDH1A1.
- 8.4175e-05 prot_O94788 [extracellular] + pmet_HMR_6675 [cytosol] → 13-cis-retinoate [cytosol] + 2 H+ [cytosol] + NADH [cytosol]. (No1), encoded by ALDH1A2.
- 8.4175e-05 prot_P00352 [extracellular] + pmet_HMR_6675 [cytosol] → 13-cis-retinoate [cytosol] + 2 H+ [cytosol] + NADH [cytosol]. (No2), encoded by ALDH1A1.
- 13-cis-retinal [cytosol] + H+ [cytosol] + NADPH [cytosol] + O2 [cytosol] + 1.177e-05 prot_O43174 [extracellular] → 4-OH-13-cis-retinal [cytosol] + H2O [cytosol] + NADP+ [cytosol]. (No1), encoded by CYP26A1.
- 13-cis-retinal [cytosol] + H+ [cytosol] + NADH [cytosol] + 2.2401e-09 prot_Q92781 [extracellular] → 13-cis-retinol [cytosol] + NAD+ [cytosol]. (No1), encoded by RDH5.
- 13-cis-retinol [cytosol] + NAD+ [cytosol] + 2.2401e-09 prot_Q92781 [extracellular] → 13-cis-retinal [cytosol] + H+ [cytosol] + NADH [cytosol]. (reversible) (No1), encoded by RDH5.
- 0.0039683 prot_P00352 [extracellular] + pmet_HMR_6675_REV [cytosol] → 13-cis-retinal [cytosol] + H2O [cytosol] + NAD+ [cytosol]. (reversible) (No2), encoded by ALDH1A1.
- 9-cis-retinoate → 9,13-cis-retinoate in the cytosol. (reversible) (EC 5.-.-.-), no gene assigned.
- 9,13-cis-retinoate → 9-cis-retinoate in the cytosol. HMR_6663 (EC 5.-.-.-), no gene assigned.
- 9-cis-retinoate [cytosol] + NADPH [cytosol] + O2 [cytosol] + 1.177e-05 prot_Q9NR63 [extracellular] → 4-oxo-9-cis-retinoate [cytosol] + H+ [cytosol] + H2O [cytosol] + NADP+ [cytosol]. (No1), encoded by CYP26B1.
- 4-oxo-9-cis-retinoate + UDP-glucuronate → pmet_HMR_6668 in the cytosol. (arm), encoded by UGT2B10 or UGT2A3 or UGT2B28 or UGT3A1 or UGT2B4 or UGT1A6 or UGT3A2 or UGT2B7 or UGT2A1 or UGT2B15 or UGT2B17 or UGT2B11 or UGT1A5 or UGT1A9 or UGT1A1 or ENSG00000242366 or UGT1A10 or UGT1A3 or UGT1A7 or UGT1A4.
- 1.9399e-07 prot_P36537 [extracellular] + pmet_HMR_6668 [cytosol] → 4-oxo-9-cis-retinoyl-beta-glucuronide [cytosol] + UDP [cytosol]. (No1), encoded by UGT2B10.
- 4-oxo-9-cis-retinoyl-beta-glucuronide + UDP → pmet_HMR_6668_REV in the cytosol. (reversible) (arm), encoded by UGT2B10 or UGT2A3 or UGT2B28 or UGT3A1 or UGT2B4 or UGT1A6 or UGT3A2 or UGT2B7 or UGT2A1 or UGT2B15 or UGT2B17 or UGT2B11 or UGT1A5 or UGT1A9 or UGT1A1 or ENSG00000242366 or UGT1A10 or UGT1A3 or UGT1A7 or UGT1A4.
- 1.9399e-07 prot_P36537 [extracellular] + pmet_HMR_6668_REV [cytosol] → 4-oxo-9-cis-retinoate [cytosol] + UDP-glucuronate [cytosol]. (reversible) (No1), encoded by UGT2B10.
- 4-oxo-9-cis-retinoate + H+ + NADPH → pmet_HMR_6670 in the cytosol. (arm), encoded by HSD17B14 or HSD3B7 or DHRS2 or HTATIP2 or RDH10 or MDH1B or RDH12 or CBR4 or CTBP1 or RDH13 or BDH2 or HSD11B1L or SDR9C7 or SDR16C5 or HSD11B2 or SDR42E2 or SDR42E1 or WWOX or AKR1C1 or ADH5 or AKR1B10 or HSD17B11 or AKR1C4 or HSD17B8 or AKR1B15 or RDH14.
- 1.5518e-06 prot_Q9BPX1 [extracellular] + pmet_HMR_6670 [cytosol] → 9-cis-4-oxo-13,14-dihydro-retinoate [cytosol] + NADP+ [cytosol]. (No1), encoded by HSD17B14.
- 9-cis-4-oxo-13,14-dihydro-retinoate + NADP+ → pmet_HMR_6670_REV in the cytosol. (reversible) (arm), encoded by HSD17B14 or HSD3B7 or DHRS2 or HTATIP2 or RDH10 or MDH1B or RDH12 or CBR4 or CTBP1 or RDH13 or BDH2 or HSD11B1L or SDR9C7 or SDR16C5 or HSD11B2 or SDR42E2 or SDR42E1 or WWOX or AKR1C1 or ADH5 or AKR1B10 or HSD17B11 or AKR1C4 or HSD17B8 or AKR1B15 or RDH14.
- 1.1067e-06 prot_Q9BPX1 [extracellular] + pmet_HMR_6670_REV [cytosol] → 4-oxo-9-cis-retinoate [cytosol] + H+ [cytosol] + NADPH [cytosol]. (reversible) (No1), encoded by HSD17B14.
- 0.0015753 prot_Q9H2F3 [extracellular] + pmet_HMR_6670_REV [cytosol] → 4-oxo-9-cis-retinoate [cytosol] + H+ [cytosol] + NADPH [cytosol]. (reversible) (No2), encoded by HSD3B7.
- 1.1067e-06 prot_Q13268 [extracellular] + pmet_HMR_6670_REV [cytosol] → 4-oxo-9-cis-retinoate [cytosol] + H+ [cytosol] + NADPH [cytosol]. (reversible) (No3), encoded by DHRS2.
- 1.1067e-06 prot_Q9BUP3 [extracellular] + pmet_HMR_6670_REV [cytosol] → 4-oxo-9-cis-retinoate [cytosol] + H+ [cytosol] + NADPH [cytosol]. (reversible) (No4), encoded by HTATIP2.
- 0.15432 prot_Q8IZV5 [extracellular] + pmet_HMR_6670_REV [cytosol] → 4-oxo-9-cis-retinoate [cytosol] + H+ [cytosol] + NADPH [cytosol]. (reversible) (No5), encoded by RDH10.
- 1.1067e-06 prot_Q5I0G3 [extracellular] + pmet_HMR_6670_REV [cytosol] → 4-oxo-9-cis-retinoate [cytosol] + H+ [cytosol] + NADPH [cytosol]. (reversible) (No6), encoded by MDH1B.
- 1.1067e-06 prot_Q96NR8 [extracellular] + pmet_HMR_6670_REV [cytosol] → 4-oxo-9-cis-retinoate [cytosol] + H+ [cytosol] + NADPH [cytosol]. (reversible) (No7), encoded by RDH12.
- 1.1067e-06 prot_Q8N4T8 [extracellular] + pmet_HMR_6670_REV [cytosol] → 4-oxo-9-cis-retinoate [cytosol] + H+ [cytosol] + NADPH [cytosol]. (reversible) (No8), encoded by CBR4.
- 1.1067e-06 prot_Q13363 [extracellular] + pmet_HMR_6670_REV [cytosol] → 4-oxo-9-cis-retinoate [cytosol] + H+ [cytosol] + NADPH [cytosol]. (reversible) (No9), encoded by CTBP1.
- 1.1067e-06 prot_Q8NBN7 [extracellular] + pmet_HMR_6670_REV [cytosol] → 4-oxo-9-cis-retinoate [cytosol] + H+ [cytosol] + NADPH [cytosol]. (reversible) (No10), encoded by RDH13.
- 0.00054825 prot_Q9BUT1 [extracellular] + pmet_HMR_6670_REV [cytosol] → 4-oxo-9-cis-retinoate [cytosol] + H+ [cytosol] + NADPH [cytosol]. (reversible) (No11), encoded by BDH2.
- 1.1067e-06 prot_Q7Z5J1 [extracellular] + pmet_HMR_6670_REV [cytosol] → 4-oxo-9-cis-retinoate [cytosol] + H+ [cytosol] + NADPH [cytosol]. (reversible) (No12), encoded by HSD11B1L.
- 1.1067e-06 prot_Q8NEX9 [extracellular] + pmet_HMR_6670_REV [cytosol] → 4-oxo-9-cis-retinoate [cytosol] + H+ [cytosol] + NADPH [cytosol]. (reversible) (No13), encoded by SDR9C7.